Pathway: Degradation of aromatic compounds - Campylobacter jejuni subsp. jejuni S3
KEGG pathway cjs01220
Organism: Campylobacter jejuni subsp. jejuni S3 (Prokaryotes > Bacteria > Campylobacterota > Campylobacter)
The steps and any description are KEGG's general ones. This genome's genes are matched to them by orthology.
Class: Pathway map

[Reactions]
  2-Hydroxymuconate <=> gamma-Oxalocrotonate (R03966, EC 5.3.2.6). Catalysed by 4-oxalocrotonate tautomerase: CJS3_0260.
  2-Hydroxy-5-methyl-cis,cis-muconate <=> 2-Oxo-5-methyl-cis-muconate (R05389, EC 5.3.2.6). Catalysed by 4-oxalocrotonate tautomerase: CJS3_0260.
  2-Carboxy-2,5-dihydro-5-oxofuran-2-acetate => 2-Oxo-2,3-dihydrofuran-5-acetate. 2-Carboxy-2,5-dihydro-5-oxofuran-2-acetate <=> 2-Oxo-2,3-dihydrofuran-5-acetate + CO2 (R03470, EC 4.1.1.44). Catalysed by 4-carboxymuconolactone decarboxylase: CJS3_1633.
  Phenol => 4-Hydroxybenzoate. 4-Hydroxybenzoate <=> Phenol + CO2 (R01238, EC 4.1.1.61). Catalysed by flavin prenyltransferase: CJS3_0816; vanillate/4-hydroxybenzoate decarboxylase subunit D: CJS3_0698.
